One subsystem of AGORA2 Staphylococcus aureus subsp aureus 21196, a genome-scale metabolic model of Staphylococcus aureus subsp aureus 21196, version 2.01: 7 reactions and 8 genes.

1. 1-pyrroline-5-carboxylate dehydrogenase, EC 1.5.1.12
   1-Pyrroline-5-carboxylate + 2 H2O + NAD+ → L-glutamate + H+ + NADH  (cytosol)
   Genes: SA21196_RS11970

2. Glutamine Synthetase, EC 6.3.1.2
   ATP + L-glutamate + Ammonium → ADP + L-glutamine + H+ + phosphate  (cytosol)
   Genes: 904729.3.1814_18.peg

3. L-Glutamate:NADP+ oxidoreductase (transaminating), EC 1.4.1.13
   2 L-glutamate + NADP+ ⇌ 2-Oxoglutarate + L-glutamine + H+ + NADPH  (cytosol)
   Genes: SA21196_RS12260 and SA21196_RS12255

4. D-alanine transaminase, EC 2.6.1.21
   2-Oxoglutarate + D-alanine ⇌ D-Glutamate + Pyruvate  (cytosol)
   Genes: SA21196_RS07565

5. glutamate racemase, EC 5.1.1.3
   D-Glutamate ⇌ L-glutamate  (cytosol)
   Genes: 904729.3.2499.peg

6. glutamate synthase (NADH2), EC 1.4.1.13
   2-Oxoglutarate + L-glutamine + H+ + NADH → 2 L-glutamate + NAD+  (cytosol)
   Genes: 904729.3.1593_1.peg or 904729.3.1594_2.peg

7. 1-pyrroline-5-carboxylate dehydrogenase, EC 1.5.1.12
   L-Glutamate 5-semialdehyde + H2O + NAD+ → L-glutamate + 2 H+ + NADH  (cytosol)
   Genes: SA21196_RS11970

Subsystem: Glutamate metabolism